Cardiolipin Biosynthesis CL(22:5(7Z,10Z,13Z,16Z,19Z)/20:5(5Z,8Z,11Z,14Z,17Z)/18:4(6Z,9Z,12Z,15Z)/22:6(4Z,7Z,10Z,13Z,16Z,19Z)) (SMP0252548)

Organism: Homo sapiens
Category: Metabolite Pathway / Metabolic

Description:
Cardiolipin (CL) is an important component of the inner mitochondrial membrane where it constitutes about 20% of the total lipid composition. It is essential for the optimal function of numerous enzymes that are involved in mitochondrial energy metabolism (Wikipedia). Cardiolipin biosynthesis occurs mainly in the mitochondria, but there also exists an alternative synthesis route for CDP-diacylglycerol that takes place in the endoplasmic reticulum. This second route may supplement this pathway. All membrane-localized enzymes are coloured dark green in the image. First, dihydroxyacetone phosphate (or glycerone phosphate) from glycolysis is used by the cytosolic enzyme glycerol-3-phosphate dehydrogenase [NAD(+)] to synthesize sn-glycerol 3-phosphate. Second, the mitochondrial outer membrane enzyme glycerol-3-phosphate acyltransferase esterifies an acyl-group to the sn-1 position of sn-glycerol 3-phosphate to form 1-acyl-sn-glycerol 3-phosphate (lysophosphatidic acid or LPA). Third, the enzyme 1-acyl-sn-glycerol-3-phosphate acyltransferase converts LPA into phosphatidic acid (PA or 1,2-diacyl-sn-glycerol 3-phosphate) by esterifying an acyl-group to the sn-2 position of the glycerol backbone. PA is then transferred to the inner mitochondrial membrane to continue cardiolipin synthesis. Fourth, magnesium-dependent phosphatidate cytidylyltransferase catalyzes the conversion of PA into CDP-diacylglycerol. Fifth, CDP-diacylglycerol--glycerol-3-phosphate 3-phosphatidyltransferase synthesizes phosphatidylglycerophosphate (PGP). Sixth, phosphatidylglycerophosphatase and protein-tyrosine phosphatase dephosphorylates PGP to form phosphatidylglycerol (PG). Last, cardiolipin synthase catalyzes the synthesis of cardiolipin by transferring a phosphatidyl group from a second CDP-diacylglycerol to PG. It requires a divalent metal cation cofactor.

Reactions among these elements:
1. Dihydroxyacetone phosphate + NADH => Glycerol 3-phosphate + NAD; catalyst: Glycerol-3-phosphate dehydrogenase [NAD(+)], cytoplasmic (GPD1)
2. Clupanodonoyl-CoA + Glycerol 3-phosphate => Coenzyme A + LysoPA(22:5(7Z,10Z,13Z,16Z,19Z)/0:0); catalyst: Glycerol-3-phosphate acyltransferase (GPAM)

Proteins:
Glycerol-3-phosphate dehydrogenase [NAD(+)], cytoplasmic (GPD1, P21695); 1-Acyl-sn-glycerol-3-phosphate acyltransferase epsilon (AGPAT5, Q9NUQ2); Phosphatidate cytidylyltransferase 2 (CDS2, O95674); CDP-diacylglycerol--glycerol-3-phosphate 3-phosphatidyltransferase, mitochondrial (PGS1, Q32NB8); Phosphatidylglycerophosphatase and protein-tyrosine phosphatase 1 (PTPMT1, Q8WUK0); Cardiolipin synthase (CRLS1, Q9UJA2); Glycerol-3-phosphate acyltransferase

Genes in the diagram:
GPAM

Metabolites:
Clupanodonoyl-CoA; Coenzyme A; Cytidine monophosphate; Cytidine triphosphate; Dihydroxyacetone phosphate; Eicosapentaenoyl-CoA; Glycerol 3-phosphate; Hydrogen Ion; LysoPA(22:5(7Z,10Z,13Z,16Z,19Z)/0:0); NAD; NADH; PA(22:5(7Z,10Z,13Z,16Z,19Z)/20:5(5Z,8Z,11Z,14Z,17Z)); PG(16:0/16:0); Phosphate; Pyrophosphate; Water

References:
PMID 16678169, PMID 21173190, PMID 22409430, PMID 18238778, PMID 16460752, PMID 24549054, PMID 7772607, PMID 14702039, PMID 17974005